One subsystem of Lactobacillus sp. UMNPBX10 (Tjmoutinho/Lactobacillus), a genome-scale metabolic model of Lactobacillus sp. UMNPBX10: 4 reactions and 3 genes.
The model file names no subsystems; reactions are grouped by the subsystem or pathway that their identifiers have in BiGG, VMH, KEGG or MetaCyc, so a group may be only a fragment of its pathway.

reaction | equation | compartment | EC | gene rule | PMID
rxn04779 | H2O + H+ + Cyromazine ⇌ NH3 + N-Cyclopropylammeline | cytosol | 3.5.4.- | 2042037_._3_._peg_._1251 | -
rxn04780 | H2O + H+ + N-Cyclopropylammeline ⇌ NH3 + N-Cyclopropylammelide | cytosol | 3.5.4.- | 2042037_._3_._peg_._1251 | -
rxn04781 | H2O + H+ + N-Cyclopropylammelide ⇌ Cyanuric acid + Cyclopropylamine | cytosol | 3.5.4.- | 2042037_._3_._peg_._1251 | -
biuret amidohydrolase | H2O + Biuret ⇌ NH3 + Allophanate | cytosol | 3.5.1.84 | 2042037_._3_._peg_._1237 or 2042037_._3_._peg_._830 | -

Genes: 2042037_._3_._peg_._1251, 2042037_._3_._peg_._1237, 2042037_._3_._peg_._830

Subsystem: Atrazine degradation